Pantoea_sp_3_5_1 (RamanLab/Metabolic-Modelling-of-the-ISS-Microbiome): Peptidoglycan biosynthesis
Organism: Pantoea sp. 3.5.1
3 reactions.
The model file names no subsystems; reactions are grouped by the subsystem or pathway that their identifiers have in BiGG, VMH, KEGG or MetaCyc, so a group may be only a fragment of its pathway.

- H2O + Bactoprenyl diphosphate => 2 H+ + Phosphate + Undecaprenylphosphate in the cytosol. Undecaprenyl-diphosphate phosphohydrolase (EC 3.6.1.27), no gene assigned. Rhea 28097, 28095; KEGG R05627; MetaNetX MNXR109723, MNXR134586.
- Undecaprenylphosphate + UDP-N-acetylmuramoyl-L-alanyl-D-glutamyl-6-carboxy-L-lysyl-D-alanyl- D-alanine => Undecaprenyl-diphospho-N-acetylmuramoyl-L-alanyl-D-glutamyl-meso-2-6-diaminopimeloyl-D-alanyl-D-alanine + UMP in the cytosol. UDP-N-acetylmuramoyl-L-alanyl-gamma-D-glutamyl-meso-2,6-diaminopimeloyl-D-alanyl-D-alanine:undecaprenyl-phosphate phospho-N-acetylmuramoyl-pentapeptide-transferase (EC 2.7.8.13), no gene assigned. Rhea 28389, 28387; KEGG R05630; MetaNetX MNXR139385, MNXR142080.
- UDP-N-acetylglucosamine + Undecaprenyl-diphospho-N-acetylmuramoyl-L-alanyl-D-glutamyl-meso-2-6-diaminopimeloyl-D-alanyl-D-alanine => Undecaprenyl-diphospho-N-acetylmuramoyl--N-acetylglucosamine-L-ala-D-glu-meso-2-6-diaminopimeloyl-D-ala-D-ala + UDP in the cytosol. UDP-N-acetyl-D-glucosamine:undecaprenyl-diphospho-N-acetylmuramoyl-L-alanyl-gamma-D-glutamyl-meso-2,6-diaminopimeloyl-D-alanyl-D-alanine 4-beta-N-acetylglucosaminlytransferase (EC 2.4.1.227), no gene assigned. Rhea 31230; KEGG R05032; MetaNetX MNXR105037, MNXR139325.